One subsystem of 1528099.0 (lanl/friendlyNets), a genome-scale metabolic model of Lawsonella clevelandensis: 8 reactions and 7 genes.
The model file names no subsystems; reactions are grouped by the subsystem or pathway that their identifiers have in BiGG, VMH, KEGG or MetaCyc, so a group may be only a fragment of its pathway.

1. UDP-N-acetylmuramoyl-L-alanyl-D-glutamate:L-lysine gamma-ligase (ADP-forming), EC 6.3.2.7
   L-Lysine + UDP-N-acetylmuramoyl-L-alanyl-D-glutamate + ATP -> UDP-N-acetylmuramoyl-L-alanyl-D-glutamyl-L-lysine + ADP + Phosphate + H+  (cytosol)
   Genes: VHO01630.1

2. UDP-N-acetylmuramoyl-L-alanyl-D-glutamyl-L-lysine:alanyl-D-alanine, EC 6.3.2.10
   Ala-Ala + UDP-N-acetylmuramoyl-L-alanyl-gamma-D-glutamyl-L-lysine + ATP -> ADP + Phosphate + H+ + UDPMurAc(oyl-L-Ala-D-gamma-Glu-L-Lys-D-Ala-D-Ala)  (cytosol)
   Genes: VHO01631.1

3. UDPMurAc(oyl-L-Ala-D-gamma-Glu-L-Lys-D-Ala-D-Ala):undecaprenyl-phosphate phospho-N-acetylmuramoyl-pentapeptide-transferase, EC 2.7.8.13
   Undecaprenylphosphate + UDPMurAc(oyl-L-Ala-D-gamma-Glu-L-Lys-D-Ala-D-Ala) <-> MurAc(oyl-L-Ala-D-gamma-Glu-L-Lys-D-Ala-D-Ala)-diphospho- undecaprenol + UMP  (cytosol)
   Genes: VHO01632.1

4. UDP-N-acetylmuramoyl-L-alanyl-gamma-D-glutamyl-meso-2,6-diaminopimeloyl-D-alanyl-D-alanine:undecaprenyl-phosphate phospho-N-acetylmuramoyl-pentapeptide-transferase, EC 2.7.8.13
   UDP-N-acetylmuramoyl-L-alanyl-D-glutamyl-6-carboxy-L-lysyl-D-alanyl- D-alanine + Undecaprenylphosphate <-> UMP + Undecaprenyl-diphospho-N-acetylmuramoyl-L-alanyl-D-glutamyl-meso-2-6-diaminopimeloyl-D-alanyl-D-alanine  (cytosol)
   Genes: VHO01632.1

5. UDP-N-acetyl-D-glucosamine:undecaprenyl-diphospho-N-acetylmuramoyl-L-alanyl-gamma-D-glutamyl-meso-2,6-diaminopimeloyl-D-alanyl-D-alanine 4-beta-N-acetylglucosaminlytransferase, EC 2.4.1.227
   UDP-N-acetylglucosamine + Undecaprenyl-diphospho-N-acetylmuramoyl-L-alanyl-D-glutamyl-meso-2-6-diaminopimeloyl-D-alanyl-D-alanine <-> UDP + Undecaprenyl-diphospho-N-acetylmuramoyl--N-acetylglucosamine-L-ala-D-glu-meso-2-6-diaminopimeloyl-D-ala-D-ala  (cytosol)
   Genes: VHO01635.1

6. UDP-N-acetyl-D-glucosamine:N-acetyl-alpha-D-muramyl(oyl-L-Ala-gamma-D-Glu-L-Lys-D-Ala-D-Ala)-diphosphoundecaprenol 4-beta-N-acetylglucosaminlytransferase, EC 2.4.1.227
   UDP-N-acetylglucosamine + MurAc(oyl-L-Ala-D-gamma-Glu-L-Lys-D-Ala-D-Ala)-diphospho- undecaprenol <-> UDP + Undecaprenyl-diphospho-N-acetylmuramoyl-(N-acetylglucosamine)-L-alanyl-gamma-D-glutamyl-L-lysyl-D-alanyl-D-alanine  (cytosol)
   Genes: VHO01635.1

7. Undecaprenyl-diphospho-N-acetylmuramoyl-(N-acetylglucosamine)-L-alanyl-gamma-D-glutamyl-L-lysyl-D-alanyl-D-alanine:ammonia ligase (ADP-forming), EC 6.3.5.-
   Undecaprenyl-diphospho-N-acetylmuramoyl-(N-acetylglucosamine)-L-alanyl-gamma-D-glutamyl-L-lysyl-D-alanyl-D-alanine + ATP + NH3 -> Undecaprenyl-diphospho-N-acetylmuramoyl-(N-acetylglucosamine)-L-alanyl-D-isoglutaminyl-L-lysyl-D-alanyl-D-alanine + ADP + Phosphate + H+  (cytosol)
   Genes: VHO01561.1 or VHO01594.1

8. Undecaprenyl-diphosphate phosphohydrolase, EC 3.6.1.27
   H2O + Bactoprenyl diphosphate -> Phosphate + 2 H+ + Undecaprenylphosphate  (cytosol)
   Genes: VHN99460.1

Genes: VHO01635.1, VHO01632.1, VHO01630.1, VHO01561.1, VHO01594.1, VHO01631.1, VHN99460.1

Subsystem: Peptidoglycan biosynthesis